Cardiolipin Biosynthesis CL(14:0/15:0/19:0/i-21:0) (SMP0199446, PW201139)

Organism: Homo sapiens
Category: Metabolic

Summary
Cardiolipin (CL) is an important component of the inner mitochondrial membrane where it constitutes about 20% of the total lipid composition. It is essential for the optimal function of numerous enzymes that are involved in mitochondrial energy metabolism (Wikipedia). Cardiolipin biosynthesis occurs mainly in the mitochondria, but there also exists an alternative synthesis route for CDP-diacylglycerol that takes place in the endoplasmic reticulum. This second route may supplement this pathway. All membrane-localized enzymes are coloured dark green in the image. First, dihydroxyacetone phosphate (or glycerone phosphate) from glycolysis is used by the cytosolic enzyme glycerol-3-phosphate dehydrogenase [NAD(+)] to synthesize sn-glycerol 3-phosphate. Second, the mitochondrial outer membrane enzyme glycerol-3-phosphate acyltransferase esterifies an acyl-group to the sn-1 position of sn-glycerol 3-phosphate to form 1-acyl-sn-glycerol 3-phosphate (lysophosphatidic acid or LPA). Third, the enzyme 1-acyl-sn-glycerol-3-phosphate acyltransferase converts LPA into phosphatidic acid (PA or 1,2-diacyl-sn-glycerol 3-phosphate) by esterifying an acyl-group to the sn-2 position of the glycerol backbone. PA is then transferred to the inner mitochondrial membrane to continue cardiolipin synthesis. Fourth, magnesium-dependent phosphatidate cytidylyltransferase catalyzes the conversion of PA into CDP-diacylglycerol. Fifth, CDP-diacylglycerol--glycerol-3-phosphate 3-phosphatidyltransferase synthesizes phosphatidylglycerophosphate (PGP). Sixth, phosphatidylglycerophosphatase and protein-tyrosine phosphatase dephosphorylates PGP to form phosphatidylglycerol (PG). Last, cardiolipin synthase catalyzes the synthesis of cardiolipin by transferring a phosphatidyl group from a second CDP-diacylglycerol to PG. It requires a divalent metal cation cofactor.

References
PMID 16678169, PMID 21173190, PMID 22409430, PMID 16460752, PMID 24549054, PMID 7772607, PMID 14702039, PMID 17974005